One subsystem of lane122s000531_bin.1.o (franciscozorrilla/soil_auxo), a genome-scale metabolic model of an organism or community that the file does not name: 8 reactions and 1 gene.
The model file names no subsystems; reactions are grouped by the subsystem or pathway that their identifiers have in BiGG, VMH, KEGG or MetaCyc, so a group may be only a fragment of its pathway.

1. Betaine-aldehyde dehydrogenase, EC 1.2.1.8
   Betaine aldehyde + H2O + NADP+ -> Glycine betaine + 2 H+ + NADPH  (cytosol)
   Genes: k141_75_flag_0_multi_176_7715_len_240425_154
   Rhea 30067, 30068; KEGG R02566; MetaNetX MNXR96238

2. Glycine betaine demethylase
   Glycine betaine + H2O + O2 -> N,N-Dimethylglycine + Formaldehyde + Hydrogen peroxide  (cytosol)

3. Dimethylglycine dehydrogenase
   N,N-Dimethylglycine + H2O + NAD+ <-> Formaldehyde + H+ + NADH + Sarcosine  (cytosol)

4. CHOLINE-SULFATASE-RXN, EC 3.1.6.6
   Choline sulfate + H2O -> Choline + H+ + Sulfate  (cytosol)
   Rhea 20820, 20821; KEGG R01028; MetaNetX MNXR96704

5. Carnitine 3 dehydrogenase
   L-Carnitine + NAD+ -> 3 dehydrocarnitine + H+ + NADH  (cytosol)

6. 3 oxoacid CoA transferase  Succinyl CoA dehydrocarnitine
   3 dehydrocarnitine + Succinyl-CoA -> 3 dehydrocarnitine coenzyme A + Succinate  (cytosol)

7. Glycine betaine CoA C acetyltransferase
   CoA + 3 dehydrocarnitine coenzyme A <-> Acetyl-CoA + Glycine betaine coenzyme A  (cytosol)

8. Glycine betaine CoA thioesterase
   Glycine betaine coenzyme A + H2O -> CoA + Glycine betaine + H+  (cytosol)

Subsystem: Alternate Carbon and Nitrogen source, Amines and Polyamines Metabolism